R_intestinalis_L182 (cumbof/muODE): crotonyl-CoA/ethylmalonyl-CoA/hydroxybutyryl-CoA cycle (engineered)
Organism: an organism or community that the file does not name
5 reactions and 1 gene.

- H+ + O2 + strcoa -> H2O2 + (2E)-Octadecenoyl-CoA in the cytosol. acyl-CoA oxidase (octadecanoyl-CoA), peroxisomal (EC 1.3.3.6), encoded by LR027880_1_2094.
- O2 + Palmitoyl-CoA -> H2O2 + (2E)-Hexadecenoyl-CoA in the cytosol. acyl-CoA oxidase (hexadecanoyl-CoA), peroxisomal (EC 1.3.3.6), encoded by LR027880_1_2094.
- O2 + Myristoyl-CoA -> H2O2 + (2E)-Tetradecenoyl-CoA in the cytosol. acyl-CoA oxidase (EC 1.3.3.6), encoded by LR027880_1_2094.
- O2 + Lauroyl-CoA -> H2O2 + (2E)-Dodecenoyl-CoA in the cytosol. acyl-CoA oxidase (dodecanoyl-CoA), peroxisomal (EC 1.3.3.6), encoded by LR027880_1_2094.
- O2 + Decanoyl-CoA -> H2O2 + (2E)-Decenoyl-CoA in the cytosol. acyl-CoA oxidase (decanoyl-CoA), peroxisomal (EC 1.3.3.6), encoded by LR027880_1_2094.